A KEGG organism pathway
Organism: Pseudoalteromonas maricaloris SCSIO 43202 (Prokaryotes > Bacteria > other Gammaproteobacteria > Pseudoalteromonas)
Genes are placed on KEGG's reference pathway by orthology. The organism may not use every step.

Reaction sequence 1:
1) D-Fructose 6-phosphate => D-Glucosamine 6-phosphate. L-Glutamine + D-Fructose 6-phosphate <=> L-Glutamate + D-Glucosamine 6-phosphate (R00768, EC 2.6.1.16). Catalysed by glutamine---fructose-6-phosphate transaminase (isomerizing): glmS (CTT31_17735).
2) D-Glucosamine 6-phosphate <=> alpha-D-Glucosamine 1-phosphate. alpha-D-Glucosamine 1-phosphate <=> D-Glucosamine 6-phosphate (R02060, EC 5.4.2.10). Catalysed by phosphoglucosamine mutase: CTT31_10740.
3) alpha-D-Glucosamine 1-phosphate => N-Acetyl-alpha-D-glucosamine 1-phosphate. Acetyl-CoA + alpha-D-Glucosamine 1-phosphate <=> CoA + N-Acetyl-alpha-D-glucosamine 1-phosphate (R05332, EC 2.3.1.157). Catalysed by bifunctional UDP-N-acetylglucosamine pyrophosphorylase / glucosamine-1-phosphate N-acetyltransferase: glmU (CTT31_17945).
4) N-Acetyl-alpha-D-glucosamine 1-phosphate => UDP-N-acetyl-alpha-D-glucosamine. UTP + N-Acetyl-alpha-D-glucosamine 1-phosphate <=> Diphosphate + UDP-N-acetyl-alpha-D-glucosamine (R00416, EC 2.7.7.23). Catalysed by bifunctional UDP-N-acetylglucosamine pyrophosphorylase / glucosamine-1-phosphate N-acetyltransferase: glmU.
5) UDP-N-acetyl-alpha-D-glucosamine => UDP-N-acetyl-3-(1-carboxyvinyl)-D-glucosamine. Phosphoenolpyruvate + UDP-N-acetyl-alpha-D-glucosamine <=> UDP-N-acetyl-3-(1-carboxyvinyl)-D-glucosamine + Orthophosphate (R00660, EC 2.5.1.7). Catalysed by UDP-N-acetylglucosamine 1-carboxyvinyltransferase: murA (CTT31_16360).
6) UDP-N-acetyl-3-(1-carboxyvinyl)-D-glucosamine => UDP-N-acetylmuramate. UDP-N-acetylmuramate + NAD+ <=> UDP-N-acetyl-3-(1-carboxyvinyl)-D-glucosamine + NADH + H+ (R03191, EC 1.3.1.98). Catalysed by UDP-N-acetylmuramate dehydrogenase: CTT31_01060. Alternatively: UDP-N-acetylmuramate + NADP+ <=> UDP-N-acetyl-3-(1-carboxyvinyl)-D-glucosamine + NADPH + H+ (R03192, EC 1.3.1.98). Catalysed by UDP-N-acetylmuramate dehydrogenase: CTT31_01060.

Reaction sequence 2:
1) 1,6-Anhydro-N-acetyl-beta-muramate => N-Acetylmuramic acid 6-phosphate. ATP + 1,6-Anhydro-N-acetyl-beta-muramate + H2O <=> ADP + N-Acetylmuramic acid 6-phosphate (R12755, EC 2.7.1.170). Catalysed by anhydro-N-acetylmuramic acid kinase: CTT31_21340.
2) N-Acetylmuramic acid 6-phosphate => N-Acetylmuramate. N-Acetylmuramic acid 6-phosphate + H2O <=> N-Acetylmuramate + Orthophosphate (R11785, EC 3.1.3.105). Catalysed by N-acetyl-D-muramate 6-phosphate phosphatase: CTT31_08555.
3) N-Acetylmuramate => N-Acetylmuramic acid alpha-1-phosphate. N-Acetylmuramate + ATP <=> N-Acetylmuramic acid alpha-1-phosphate + ADP (R11024, EC 2.7.1.221). Catalysed by N-acetylmuramate 1-kinase: CTT31_14380.
4) N-Acetylmuramic acid alpha-1-phosphate => UDP-N-acetylmuramate. N-Acetylmuramic acid alpha-1-phosphate + UTP <=> UDP-N-acetylmuramate + Diphosphate (R11025, EC 2.7.7.99). Catalysed by N-acetyl-alpha-D-muramate 1-phosphate uridylyltransferase: CTT31_14375.

Reaction sequence 3:
1) alpha-D-Glucose => alpha-D-Glucose 6-phosphate. ATP + alpha-D-Glucose <=> ADP + alpha-D-Glucose 6-phosphate (R01786, EC 2.7.1.2). Catalysed by glucokinase: glk (CTT31_07155); glucokinase: CTT31_17880.
2) alpha-D-Glucose 6-phosphate <=> D-Glucose 1-phosphate. D-Glucose 1-phosphate <=> alpha-D-Glucose 6-phosphate (R00959, EC 5.4.2.2). Catalysed by phosphoglucomutase: CTT31_09295.
3) D-Glucose 1-phosphate <=> UDP-glucose. UTP + D-Glucose 1-phosphate <=> Diphosphate + UDP-glucose (R00289, EC 2.7.7.9). Catalysed by UTP--glucose-1-phosphate uridylyltransferase: galU (CTT31_02875), galU (CTT31_05680).

Further reactions:
UDP-glucose => UDP-glucuronate. UDP-glucose + H2O + 2 NAD+ <=> UDP-glucuronate + 2 NADH + 2 H+ (R00286, EC 1.1.1.22). Catalysed by UDPglucose 6-dehydrogenase: CTT31_02720.
N-Acetyl-D-glucosamine => N-Acetyl-D-glucosamine 6-phosphate. ATP + N-Acetyl-D-glucosamine <=> ADP + N-Acetyl-D-glucosamine 6-phosphate (R01201, EC 2.7.1.59). Catalysed by N-acetylglucosamine kinase: CTT31_17375.
UDP-glucose <=> UDP-alpha-D-galactose (R00291, EC 5.1.3.2). Catalysed by UDP-glucose 4-epimerase: galE (CTT31_02360), CTT31_23025.
D-Glucosamine 6-phosphate => D-Fructose 6-phosphate. D-Glucosamine 6-phosphate + H2O <=> D-Fructose 6-phosphate + Ammonia (R00765, EC 3.5.99.6). Catalysed by glucosamine-6-phosphate deaminase: nagB (CTT31_07235).
Chitin => N-Acetyl-D-glucosamine. Chitin + H2O <=> N-Acetyl-D-glucosamine + Chitin (R01206, EC 3.2.1.14). Catalysed by chitinase: CTT31_04535, CTT31_21355.
N-Acetyl-D-glucosamine 6-phosphate => D-Glucosamine 6-phosphate. N-Acetyl-D-glucosamine 6-phosphate + H2O <=> D-Glucosamine 6-phosphate + Acetate (R02059, EC 3.5.1.25). Catalysed by N-acetylglucosamine-6-phosphate deacetylase: nagA (CTT31_07225).
N-Acetyl-D-glucosamine => N-Acetyl-D-glucosamine 6-phosphate. Protein N(pi)-phospho-L-histidine + N-Acetyl-D-glucosamine <=> Protein histidine + N-Acetyl-D-glucosamine 6-phosphate (R05199, EC 2.7.1.193). Catalysed by sugar PTS system EIIA component: CTT31_10575.
N-Acetyl-D-glucosamine => N-Acetyl-alpha-D-glucosamine 1-phosphate. N-Acetyl-D-glucosamine + ATP <=> N-Acetyl-alpha-D-glucosamine 1-phosphate + ADP (R08968, EC 2.7.1.162, 2.7.1.-). Catalysed by N-acetylmuramate 1-kinase: CTT31_14380.
D-Glucosamine => D-Glucosamine 6-phosphate. ATP + D-Glucosamine <=> ADP + D-Glucosamine 6-phosphate (R01961, EC 2.7.1.8). Catalysed by glucosamine kinase: CTT31_07220, CTT31_12115.
Chitin => Chitobiose. Chitin + H2O <=> Chitobiose + Chitin (R02334, EC 3.2.1.14). Catalysed by chitinase: CTT31_04535, CTT31_21355.
Chitobiose => N-Acetyl-D-glucosamine. Chitobiose + H2O <=> 2 N-Acetyl-D-glucosamine (R00022, EC 3.2.1.52). Catalysed by beta-N-acetylhexosaminidase: CTT31_22515; hexosaminidase: CTT31_17885, CTT31_22220, CTT31_22540, CTT31_22545, CTT31_02520.
N-Acetylmuramate => N-Acetylmuramic acid 6-phosphate. N-Acetylmuramate + Protein N(pi)-phospho-L-histidine <=> N-Acetylmuramic acid 6-phosphate + Protein histidine (R08559, EC 2.7.1.192). Catalysed by sugar PTS system EIIA component: CTT31_10575.
alpha-D-Glucose 6-phosphate <=> beta-D-Fructose 6-phosphate (R02740, EC 5.3.1.9). Catalysed by glucose-6-phosphate isomerase: CTT31_06770.
alpha-D-Glucose 6-phosphate <=> D-Fructose 6-phosphate (R13199, EC 5.3.1.9). Catalysed by glucose-6-phosphate isomerase: CTT31_06770.
D-Glucose 1-phosphate <=> ADP-glucose. ATP + D-Glucose 1-phosphate <=> Diphosphate + ADP-glucose (R00948, EC 2.7.7.27). Catalysed by glucose-1-phosphate adenylyltransferase: glgC (CTT31_20480).
D-Fructose => D-Fructose 6-phosphate. ATP + D-Fructose <=> ADP + D-Fructose 6-phosphate (R00760, EC 2.7.1.4). Catalysed by fructokinase: CTT31_21310, CTT31_19920.
D-Glucose => alpha-D-Glucose 6-phosphate. Protein N(pi)-phospho-L-histidine + D-Glucose <=> Protein histidine + alpha-D-Glucose 6-phosphate (R02738, EC 2.7.1.199). Catalysed by sugar PTS system EIIA component: CTT31_10575.

Other genes on the map:
CTT31_02695: gfo/Idh/MocA family oxidoreductase [K13016; EC 1.1.1.335]
CTT31_02700: N-acetyltransferase [K13018; EC 2.3.1.201]
CTT31_02675: UDP-N-acetylglucosamine 2-epimerase (non-hydrolyzing) [K13019; EC 5.1.3.23]
CTT31_02690: Vi polysaccharide biosynthesis UDP-N-acetylglucosamine C-6 dehydrogenase TviB [K02474; EC 1.1.1.136, 1.1.1.-]
pseB (CTT31_05925): UDP-N-acetylglucosamine 4,6-dehydratase (inverting) [K15894; EC 4.2.1.115]
pseI (CTT31_05885): pseudaminic acid synthase [K15898; EC 2.5.1.97]

The pathway described above: Amino sugar and nucleotide sugar metabolism - Pseudoalteromonas maricaloris SCSIO 43202
KEGG pathway pfli00520
Class: Metabolism > Glycan biosynthesis and metabolism

Modules complete in this genome:
UDP-Glc biosynthesis, Glc => UDP-Glc (M00549)
UDP-GlcNAc biosynthesis, prokaryotes, Fru-6P => UDP-GlcNAc (M00909)
UDP-MurNAc biosynthesis, Fru-6P => UDP-MurNAc (M00995)
UDP-MurNAc biosynthesis, anhMurNAc => UDP-MurNAc (M00996)
